One subsystem of P1_B6 (Mvgnu/glyclact), a genome-scale metabolic model of an organism or community that the file does not name: 8 reactions and 10 genes.
The model file names no subsystems; reactions are grouped by the subsystem or pathway that their identifiers have in BiGG, VMH, KEGG or MetaCyc, so a group may be only a fragment of its pathway.

1. Glycolaldehyde dehydrogenase, EC 1.2.1.21
   Glycolaldehyde + H2O + NAD+ -> Glycolate + 2 H+ + NADH  (cytosol)
   Genes: ODOCAPHA_02786
   Rhea 20001, 20002; KEGG R01333; MetaNetX MNXR100060

2. Aminomethyltransferase, EC 2.1.2.10
   5-Formyltetrahydrofolate + H+ -> H2O + 5,10-Methenyltetrahydrofolate  (cytosol)
   Genes: ODOCAPHA_03932
   Rhea 34767, 34768; KEGG R02300; MetaNetX MNXR99614

3. Methenyltetrahydrofolate cyclohydrolase, EC 1.5.1.15, 3.5.4.9
   H2O + 5,10-Methenyltetrahydrofolate <-> 10-Formyltetrahydrofolate + H+  (cytosol)
   Genes: ODOCAPHA_01278
   Rhea 23700, 23701; KEGG R01655; MetaNetX MNXR101748

4. Formyltetrahydrofolate deformylase, EC 3.5.1.10
   10-Formyltetrahydrofolate + H2O -> Formate + H+ + 5,6,7,8-Tetrahydrofolate  (cytosol)
   Genes: ODOCAPHA_02921
   Rhea 19833, 19834; KEGG R00944; MetaNetX MNXR99669

5. Glycine Cleavage System, EC 1.4.4.2, 1.8.1.4, 2.1.2.10
   Glycine + NAD+ + 5,6,7,8-Tetrahydrofolate -> CO2 + 5,10-Methylenetetrahydrofolate + NADH + Ammonium  (cytosol)
   Genes: ODOCAPHA_03377 or (ODOCAPHA_03377 and ODOCAPHA_03940 and ODOCAPHA_03941 and ODOCAPHA_03942)
   Rhea 27758, 27759; KEGG R01221; MetaNetX MNXR100330

6. Methylenetetrahydrofolate dehydrogenase (NADP), EC 1.5.1.5
   5,10-Methylenetetrahydrofolate + NADP+ <-> 5,10-Methenyltetrahydrofolate + NADPH  (cytosol)
   Genes: ODOCAPHA_01278
   Rhea 22812, 22813; KEGG R01220; MetaNetX MNXR101749

7. Tetrahydrofolate aminomethyltransferase, EC 2.1.2.10
   H2O + 5,10-Methenyltetrahydrofolate -> 5-Formyltetrahydrofolate + H+  (cytosol)
   Genes: ODOCAPHA_03723
   Rhea 34767, 34768; KEGG R02300; MetaNetX MNXR99614

8. 5,10-methylenetetrahydrofolate reductase (NADH), EC 1.5.1.20
   2 H+ + 5,10-Methylenetetrahydrofolate + NADH -> 5-Methyltetrahydrofolate + NAD+  (cytosol)
   Genes: ODOCAPHA_04292
   Rhea 19821, 19822; KEGG R07168; MetaNetX MNXR101751

Subsystem: Folate Metabolism